Pathway: Selenocompound metabolism - Sinorhizobium meliloti RMO17
KEGG pathway smer00450
Organism: Sinorhizobium meliloti RMO17 (Prokaryotes > Bacteria > Alphaproteobacteria > Sinorhizobium)
Genes are placed on KEGG's reference pathway by orthology. The organism may not use every step.
Class: Metabolism > Metabolism of other amino acids

## Reactions
  L-Selenocysteine => L-Alanine + Hydrogen selenide. L-Selenocysteine + Reduced acceptor <=> Hydrogen selenide + L-Alanine + Acceptor (R03599, EC 4.4.1.16). Catalysed by cysteine desulfurase / selenocysteine lyase: DU99_09490.
  Hydrogen selenide => Selenophosphoric acid. ATP + Hydrogen selenide + H2O <=> AMP + Selenophosphoric acid + Orthophosphate (R03595, EC 2.7.9.3). Catalysed by selenide, water dikinase: DU99_25370.
  L-Seryl-tRNA(Sec) + Selenophosphoric acid => L-Selenocysteinyl-tRNA(Sec). L-Seryl-tRNA(Sec) + Selenophosphoric acid <=> L-Selenocysteinyl-tRNA(Sec) + Orthophosphate (R08219, EC 2.9.1.1). Catalysed by L-seryl-tRNA(Ser) seleniumtransferase: DU99_25440.
  Selenate => Adenylyl selenate. ATP + Selenate <=> Diphosphate + Adenylyl selenate (R04929, EC 2.7.7.4). Catalysed by bifunctional enzyme CysN/CysC: DU99_23325, DU99_29735; sulfate adenylyltransferase subunit 1: DU99_04870; sulfate adenylyltransferase subunit 2: DU99_04875, DU99_23330, DU99_29740.
  L-Selenocysteine => L-Selenocystathionine. O-Phosphorylhomoserine + L-Selenocysteine <=> L-Selenocystathionine + Orthophosphate (R04944, EC 2.5.1.48). Catalysed by cystathionine gamma-synthase: DU99_00420.
  L-Selenocystathionine => Selenohomocysteine. L-Selenocystathionine + H2O <=> Selenohomocysteine + Ammonia + Pyruvate (R04941, EC 4.4.1.13). Catalysed by cysteine-S-conjugate beta-lyase: DU99_07760, DU99_24075.
  Selenohomocysteine => L-Selenomethionine. Selenohomocysteine + 5-Methyltetrahydropteroyltri-L-glutamate <=> L-Selenomethionine + Tetrahydropteroyltri-L-glutamate (R09365, EC 2.1.1.13). Catalysed by 5-methyltetrahydrofolate--homocysteine methyltransferase: DU99_10705, DU99_10785, DU99_16435.
  L-Selenomethionine => Methaneselenol. L-Selenomethionine + H2O <=> Methaneselenol + Ammonia + 2-Oxobutanoate (R04770, EC 4.4.1.11). Catalysed by methionine-gamma-lyase: DU99_12745.
  L-Selenomethionine => Selenomethionyl-tRNA(Met). ATP + L-Selenomethionine + tRNA(Met) <=> AMP + Diphosphate + Selenomethionyl-tRNA(Met) (R04773, EC 6.1.1.10). Catalysed by methionyl-tRNA synthetase: DU99_08405.
  L-Selenocysteine => L-Selenocystathionine. O-Succinyl-L-homoserine + L-Selenocysteine <=> L-Selenocystathionine + Succinate (R04946, EC 2.5.1.48). Catalysed by cystathionine gamma-synthase: DU99_00420.
  Selenite => Hydrogen selenide. Hydrogen selenide + 3 NADP+ + 3 H2O <=> Selenite + 3 NADPH + 5 H+ (R03596, EC 1.8.1.9). Catalysed by thioredoxin reductase (NADPH): DU99_08210, DU99_20715.
  Methylselenic acid => Methaneselenol. 2 NADPH + 2 H+ + Methylselenic acid <=> 2 NADP+ + 2 H2O + Methaneselenol (R09372, EC 1.8.1.9). Catalysed by thioredoxin reductase (NADPH): DU99_08210, DU99_20715.
